# DNA replication - Myxococcus sp. SDU36
KEGG pathway myk03030
Organism: Myxococcus sp. SDU36 (Prokaryotes > Bacteria > Myxococcota > Myxococcus)
Projected from a reference pathway through KEGG orthologs, so not all of it need apply to this organism.
Only part of this genome's gene assignments is listed here.
Class: Genetic Information Processing > Replication and repair

Genes
  polA (KGD87_04650): DNA polymerase I [K02335; EC 2.7.7.7]
  dnaE (KGD87_18410): DNA polymerase III subunit alpha [K02337; EC 2.7.7.7]
  dnaN (KGD87_27795): DNA polymerase III subunit beta [K02338; EC 2.7.7.7]
  holB (KGD87_03190): DNA polymerase III subunit delta' [K02341; EC 2.7.7.7]
